Transport [c, e] in Saccharomyces cerevisiae S288C
Subsystem of Model Exported from COBRA Toolbox (hongzhonglu/yeast_GEM_multi_omics_analysis), a genome-scale metabolic model of Saccharomyces cerevisiae S288C. It holds 198 reactions and 87 genes.

1. ATPase, cytosolic (r_0227)
   ATP + H2O -> ADP + H+ + phosphate  (cytoplasm)
   Genes: (PMP1 [YCR024C-A] and PMP2 [YEL017C-A] and PMA1 [YGL008C]) or (PMP1 [YCR024C-A] and PMP2 [YEL017C-A] and PMA2 [YPL036W]) or YND1 [YER005W]

2. (R,R)-butanediol transport (r_1097)
   (R,R)-2,3-butanediol (s_0035) <-> (R,R)-2,3-butanediol (s_0036)  (cytoplasm)

3. 2-methylbutyl transport (r_1098)
   2-methylbutyl acetate (s_0172) -> 2-methylbutyl acetate (s_0173)  (cytoplasm)

4. 4-aminobutyrate transport (r_1101)
   gamma-aminobutyrate (s_0736) + H+ (s_0796) -> gamma-aminobutyrate (s_0734) + H+ (s_0794)  (cytoplasm)
   Genes: UGA4 [YDL210W] or PUT4 [YOR348C]

5. 5-formyltetrahydrofolic acid transport (r_1103)
   5-formyltetrahydrofolic acid (s_0320) <-> 5-formyltetrahydrofolic acid (s_0319)  (cytoplasm)

6. acetic ester transport (r_1107)
   ethyl acetate (s_0685) -> ethyl acetate (s_0686)  (cytoplasm)

7. ammonia transport (r_1115)
   ammonium (s_0420) <-> ammonium (s_0419)  (cytoplasm)
   Genes: ATO3 [YDR384C] or MEP1 [YGR121C] or MEP2 [YNL142W] or MEP3 [YPR138C]

8. D-fructose transport (r_1134)
   D-fructose (s_0554) -> D-fructose (s_0553)  (cytoplasm)
   Genes: HXT15 [YDL245C] or HXT7 [YDR342C] or HXT6 [YDR343C] or HXT3 [YDR345C] or HXT13 [YEL069C] or HXT10 [YFL011W] or HXT4 [YHR092C] or HXT1 [YHR094C] or HXT5 [YHR096C] or HXT8 [YJL214W] or HXT9 [YJL219W] or HXT16 [YJR158W] or HXT2 [YMR011W] or HXT17 [YNR072W] or HXT11 [YOL156W]
   Note: equation curated (Issue #332)

9. D-mannose transport (r_1139)
   D-mannose (s_0572) + H+ (s_0796) -> D-mannose (s_0571) + H+ (s_0794)  (cytoplasm)
   Genes: HXT15 [YDL245C] or HXT7 [YDR342C] or HXT1 [YHR094C] or HXT6 [YDR343C] or HXT3 [YDR345C] or HXT13 [YEL069C] or HXT10 [YFL011W] or HXT5 [YHR096C] or HXT8 [YJL214W] or HXT9 [YJL219W] or HXT16 [YJR158W] or HXT17 [YNR072W] or HXT11 [YOL156W]

10. episterol transport (r_1146)
   episterol (s_0659) <-> episterol (s_0657)  (cytoplasm)
   Genes: PDR11 [YIL013C] or AUS1 [YOR011W]

11. ergosterol transport (r_1147)
   ergosterol (s_0668) <-> ergosterol (s_0666)  (cytoplasm)
   Genes: PDR11 [YIL013C] or AUS1 [YOR011W]

12. ethanolamine transport (r_1149)
   ethanolamine (s_0684) <-> ethanolamine (s_0683)  (cytoplasm)
   Genes: HNM1 [YGL077C]

13. fecosterol transport (r_1161)
   fecosterol (s_0702) <-> fecosterol (s_0700)  (cytoplasm)
   Genes: PDR11 [YIL013C] or AUS1 [YOR011W]

14. folic acid transport (r_1164)
   folate (s_0720) <-> folate (s_0719)  (cytoplasm)

15. glucose transport (r_1166)
   D-glucose (s_0565) -> D-glucose (s_0563)  (cytoplasm)
   Genes: HXT15 [YDL245C] or MPH2 [YDL247W] or HXT7 [YDR342C] or HXT6 [YDR343C] or HXT3 [YDR345C] or STL1 [YDR536W] or HXT13 [YEL069C] or HXT10 [YFL011W] or HXT4 [YHR092C] or HXT1 [YHR094C] or HXT5 [YHR096C] or HXT8 [YJL214W] or HXT9 [YJL219W] or HXT16 [YJR158W] or MPH3 [YJR160C] or GAL2 [YLR081W] or HXT2 [YMR011W] or HXT17 [YNR072W] or HXT11 [YOL156W] or CIN10 [YDR387C]

16. glycerol transport (r_1171)
   glycerol (s_0766) + H+ (s_0796) -> glycerol (s_0765) + H+ (s_0794)  (cytoplasm)
   Genes: STL1 [YDR536W] or GUP1 [YGL084C] or GUP2 [YPL189W]

17. glycine transport (r_1173)
   H+ (s_0796) + L-glycine (s_1004) <-> H+ (s_0794) + L-glycine (s_1003)  (cytoplasm)
   Genes: AGP1 [YCL025C] or GAP1 [YKR039W] or TAT2 [YOL020W] or PUT4 [YOR348C] or DIP5 [YPL265W]

18. inositol transport (r_1177)
   H+ (s_0796) + myo-inositol (s_1154) -> H+ (s_0794) + myo-inositol (s_1153)  (cytoplasm)
   Genes: ITR1 [YDR497C] or ITR2 [YOL103W]

19. iron (II) transport (r_1178)
   iron(2+) (s_0925) -> iron(2+) (s_0924)  (cytoplasm)
   Genes: FET4 [YMR319C] or FET3 [YMR058W]

20. isoamyl acetate transport (r_1180)
   isoamyl acetate (s_0927) -> isoamyl acetate (s_0928)  (cytoplasm)

21. isobutyl acetate transport (r_1181)
   isobutyl acetate (s_0935) -> isobutyl acetate (s_0936)  (cytoplasm)

22. L-alanine transport (r_1183)
   H+ (s_0796) + L-alanine (s_0956) <-> H+ (s_0794) + L-alanine (s_0955)  (cytoplasm)
   Genes: AGP1 [YCL025C] or GAP1 [YKR039W] or PUT4 [YOR348C] or DIP5 [YPL265W]

23. L-arganine transport (r_1184)
   H+ (s_0796) + L-arginine (s_0966) <-> H+ (s_0794) + L-arginine (s_0965)  (cytoplasm)
   Genes: CAN1 [YEL063C] or GAP1 [YKR039W] or ALP1 [YNL270C]

24. L-asparagine transport (r_1186)
   H+ (s_0796) + L-asparagine (s_0970) <-> H+ (s_0794) + L-asparagine (s_0969)  (cytoplasm)
   Genes: AGP1 [YCL025C] or GNP1 [YDR508C] or GAP1 [YKR039W] or DIP5 [YPL265W]

25. L-cystine transport (r_1192)
   H+ (s_0796) + L-cysteine (s_0982) <-> H+ (s_0794) + L-cysteine (s_0981)  (cytoplasm)
   Genes: BAP2 [YBR068C] or TAT1 [YBR069C] or AGP1 [YCL025C] or BAP3 [YDR046C] or GNP1 [YDR508C] or GAP1 [YKR039W] or TAT2 [YOL020W]

26. L-glutamate transport (r_1196)
   H+ (s_0796) + L-glutamate (s_0992) <-> H+ (s_0794) + L-glutamate (s_0991)  (cytoplasm)
   Genes: AGP1 [YCL025C] or AGP3 [YFL055W] or GAP1 [YKR039W] or DIP5 [YPL265W]

27. L-glutamine transport (r_1199)
   H+ (s_0796) + L-glutamine (s_1000) <-> H+ (s_0794) + L-glutamine (s_0999)  (cytoplasm)
   Genes: AGP1 [YCL025C] or GNP1 [YDR508C] or GAP1 [YKR039W] or DIP5 [YPL265W]

28. L-isoleucine transport (r_1205)
   H+ (s_0796) + L-isoleucine (s_1017) <-> H+ (s_0794) + L-isoleucine (s_1016)  (cytoplasm)
   Genes: BAP2 [YBR068C] or TAT1 [YBR069C] or AGP1 [YCL025C] or BAP3 [YDR046C] or GAP1 [YKR039W]

29. L-leucine transport (r_1211)
   H+ (s_0796) + L-leucine (s_1022) <-> H+ (s_0794) + L-leucine (s_1021)  (cytoplasm)
   Genes: BAP2 [YBR068C] or TAT1 [YBR069C] or AGP1 [YCL025C] or BAP3 [YDR046C] or GNP1 [YDR508C] or GAP1 [YKR039W]

30. L-lysine transport (r_1213)
   H+ (s_0796) + L-lysine (s_1026) <-> H+ (s_0794) + L-lysine (s_1025)  (cytoplasm)
   Genes: GAP1 [YKR039W] or LYP1 [YNL268W]

31. L-methionine transport (r_1214)
   H+ (s_0796) + L-methionine (s_1030) <-> H+ (s_0794) + L-methionine (s_1029)  (cytoplasm)
   Genes: BAP2 [YBR068C] or AGP1 [YCL025C] or BAP3 [YDR046C] or GNP1 [YDR508C] or MUP1 [YGR055W] or MUP3 [YHL036W] or GAP1 [YKR039W]

32. L-phenylalanine transport (r_1215)
   H+ (s_0796) + L-phenylalanine (s_1033) <-> H+ (s_0794) + L-phenylalanine (s_1032)  (cytoplasm)
   Genes: BAP2 [YBR068C] or AGP1 [YCL025C] or BAP3 [YDR046C] or GAP1 [YKR039W] or TAT2 [YOL020W]

33. L-proline transport (r_1216)
   H+ (s_0796) + L-proline (s_1036) <-> H+ (s_0794) + L-proline (s_1035)  (cytoplasm)
   Genes: GAP1 [YKR039W] or PUT4 [YOR348C]

34. L-serine transport (r_1217)
   H+ (s_0796) + L-serine (s_1041) <-> H+ (s_0794) + L-serine (s_1039)  (cytoplasm)
   Genes: AGP1 [YCL025C] or GNP1 [YDR508C] or AGP3 [YFL055W] or GAP1 [YKR039W] or DIP5 [YPL265W] or TMS1 [YDR105C]

35. L-threonine transport (r_1218)
   H+ (s_0796) + L-threonine (s_1046) <-> H+ (s_0794) + L-threonine (s_1045)  (cytoplasm)
   Genes: AGP1 [YCL025C] or GNP1 [YDR508C] or GAP1 [YKR039W]

36. L-tryptophan transport (r_1219)
   H+ (s_0796) + L-tryptophan (s_1049) <-> H+ (s_0794) + L-tryptophan (s_1048)  (cytoplasm)
   Genes: BAP2 [YBR068C] or TAT1 [YBR069C] or BAP3 [YDR046C] or GAP1 [YKR039W] or TAT2 [YOL020W]

37. L-tyrosine transport (r_1223)
   H+ (s_0796) + L-tyrosine (s_1052) <-> H+ (s_0794) + L-tyrosine (s_1051)  (cytoplasm)
   Genes: BAP2 [YBR068C] or TAT1 [YBR069C] or AGP1 [YCL025C] or BAP3 [YDR046C] or GAP1 [YKR039W] or TAT2 [YOL020W]

38. L-valine transport (r_1224)
   H+ (s_0796) + L-valine (s_1057) <-> H+ (s_0794) + L-valine (s_1056)  (cytoplasm)
   Genes: BAP2 [YBR068C] or TAT1 [YBR069C] or AGP1 [YCL025C] or BAP3 [YDR046C] or GAP1 [YKR039W]

39. lanosterol transport (r_1225)
   lanosterol (s_1061) <-> lanosterol (s_1059)  (cytoplasm)
   Genes: PDR11 [YIL013C] or AUS1 [YOR011W]

40. maltose transport (r_1227)
   H+ (s_0796) + maltose (s_1106) -> H+ (s_0794) + maltose (s_1105)  (cytoplasm)
   Genes: MAL31 [YBR298C] or MPH2 [YDL247W] or MAL11 [YGR289C] or MPH3 [YJR160C]

41. pantothenate transport (r_1241)
   (R)-pantothenate (s_0032) + H+ (s_0796) <-> (R)-pantothenate (s_0031) + H+ (s_0794)  (cytoplasm)
   Genes: FEN2 [YCR028C]

42. phenethyl acetate transport (r_1243)
   phenethyl acetate (s_1316) -> phenethyl acetate (s_1317)  (cytoplasm)

43. phosphate transport (r_1244)
   H+ (s_0796) + phosphate (s_1324) <-> H+ (s_0794) + phosphate (s_1322)  (cytoplasm)
   Genes: PHO89 [YBR296C] or PHO87 [YCR037C] or PHO90 [YJL198W] or PHO84 [YML123C] or PHO91 [YNR013C]

44. potassium transport (r_1249)
   H+ (s_0796) + potassium (s_1374) <-> H+ (s_0794) + potassium (s_1373)  (cytoplasm)
   Genes: NHX1 [YDR456W] or TRK1 [YJL129C]

45. putrescine transport (r_1251)
   H+ (s_0794) + putrescine (s_1390) <-> H+ (s_0796) + putrescine (s_1389)  (cytoplasm)
   Genes: TPO1 [YLL028W] or TPO4 [YOR273C]

46. S-adenosyl-L-methionine transport (r_1255)
   H+ (s_0796) + S-adenosyl-L-methionine (s_1418) -> H+ (s_0794) + S-adenosyl-L-methionine (s_1416)  (cytoplasm)
   Genes: SAM3 [YPL274W]

47. sodium proton antiporter (r_1258)
   H+ (s_0796) + sodium (s_1437) <-> H+ (s_0794) + sodium (s_1438)  (cytoplasm)
   Genes: NHX1 [YDR456W] or NHA1 [YLR138W]

48. spermidine transport (r_1260)
   H+ (s_0794) + spermidine (s_1440) <-> H+ (s_0796) + spermidine (s_1439)  (cytoplasm)
   Genes: AGP2 [YBR132C] or DUR3 [YHL016C] or GAP1 [YKR039W] or TPO1 [YLL028W] or TPO4 [YOR273C] or SAM3 [YPL274W]

49. spermine transport (r_1262)
   H+ (s_0794) + spermine (s_1443) <-> H+ (s_0796) + spermine (s_1442)  (cytoplasm)
   Genes: TPO2 [YGR138C] or TPO1 [YLL028W] or TPO4 [YOR273C] or TPO3 [YPR156C]

50. sulfate uniport (r_1266)
   sulphate (s_1468) -> sulphate (s_1467)  (cytoplasm)
   Genes: SUL1 [YBR294W] or SUL2 [YLR092W]

51. taurine transport (r_1268)
   taurine (s_1471) <-> taurine (s_1472)  (cytoplasm)

52. water diffusion (r_1277)
   H2O (s_0805) <-> H2O (s_0803)  (cytoplasm)
   Genes: AQY2 [YLL052C] or AQY1 [YPR192W]

53. 2-isopropylmalate transport (r_1573)
   2-isopropylmalate (s_0162) <-> 2-isopropylmalate (s_0163)  (cytoplasm)

54. 2-methyl-1-butanol transport (r_1575)
   2-methylbutanol (s_0169) <-> 2-methylbutanol (s_0170)  (cytoplasm)

55. 2-methylbutanal transport (r_1578)
   2-methylbutanal (s_0166) <-> 2-methylbutanal (s_0167)  (cytoplasm)

56. 2-methylpropanal transport (r_1582)
   isobutyraldehyde (s_0937) <-> isobutyraldehyde (s_0938)  (cytoplasm)

57. 2-phenylethanol transport (r_1590)
   2-phenylethanol (s_0186) <-> 2-phenylethanol (s_0185)  (cytoplasm)

58. 3-methyl-oxopentanoate trasport (r_1597)
   (S)-3-methyl-2-oxopentanoate (s_0058) <-> (S)-3-methyl-2-oxopentanoate (s_0056)  (cytoplasm)

59. 3-methylbutanal transport (r_1599)
   3-methylbutanal (s_0234) <-> 3-methylbutanal (s_0235)  (cytoplasm)
   Note: MetaNetX ID curated (PR #220)

60. 4-aminobenzoate transport (r_1605)
   4-aminobenzoate (s_0271) <-> 4-aminobenzoate (s_0272)  (cytoplasm)

61. 7,8-diaminononanoate transport (r_1628)
   7,8-diaminononanoate (s_0342) <-> 7,8-diaminononanoate (s_0341)  (cytoplasm)

62. acetaldehyde transport (r_1633)
   acetaldehyde (s_0360) <-> acetaldehyde (s_0359)  (cytoplasm)

63. citrate transport (r_1686)
   citrate (s_0523) <-> citrate (s_0522)  (cytoplasm)

64. CO2 transport (r_1697)
   CO2 (s_0456) <-> CO2 (s_0458)  (cytoplasm)

65. D-arabinose transport (r_1707)
   D-arabinose (s_0549) <-> D-arabinose (s_0548)  (cytoplasm)
   Genes: HXT7 [YDR342C] or HXT4 [YHR092C]

66. D-glucosamine 6-phosphate uniport (r_1713)
   alpha-D-glucosamine 6-phosphate (s_0413) <-> alpha-D-glucosamine 6-phosphate (s_0412)  (cytoplasm)

67. deoxyadenosine transport (r_1728)
   2'-deoxyadenosine (s_0133) -> 2'-deoxyadenosine (s_0132)  (cytoplasm)

68. deoxycytidine transport (r_1731)
   deoxycytidine (s_0611) -> deoxycytidine (s_0610)  (cytoplasm)

69. deoxyguanosine transport (r_1732)
   2'-deoxyguanosine (s_0135) -> 2'-deoxyguanosine (s_0134)  (cytoplasm)

70. deoxyinosine transport (r_1733)
   2'-deoxyinosine (s_0137) -> 2'-deoxyinosine (s_0136)  (cytoplasm)

71. dTTP uniport (r_1750)
   dTTP (s_0651) <-> dTTP (s_0650)  (cytoplasm)

72. ethanol transport (r_1762)
   ethanol (s_0680) <-> ethanol (s_0681)  (cytoplasm)

73. myristate (n-C14:0) transport (r_1777)
   myristate (s_1163) <-> myristate (s_1161)  (cytoplasm)

74. formate transport (r_1796)
   fumarate (s_0726) <-> fumarate (s_0725)  (cytoplasm)

75. glycoaldehyde transport (r_1813)
   glycolaldehyde (s_0776) <-> glycolaldehyde (s_0775)  (cytoplasm)

76. guanosine transport (r_1823)
   guanosine (s_0791) -> guanosine (s_0790)  (cytoplasm)

77. H+ diffusion (r_1824)
   H+ (s_0796) -> H+ (s_0794)  (cytoplasm)

78. hypoxanthine transport (r_1842)
   hypoxanthine (s_0844) <-> hypoxanthine (s_0843)  (cytoplasm)

79. indole-3-acetaldehyde transport (r_1845)
   indol-3-ylacetaldehyde (s_0850) <-> indol-3-ylacetaldehyde (s_0851)  (cytoplasm)

80. inosine transport (r_1848)
   inosine (s_0857) -> inosine (s_0856)  (cytoplasm)

81. isoamyl alcohol transport (r_1863)
   isoamylol (s_0929) <-> isoamylol (s_0930)  (cytoplasm)

82. isobutyl alcohol transport (r_1868)
   isobutanol (s_0932) <-> isobutanol (s_0933)  (cytoplasm)

83. L-arabinitol transport (r_1876)
   L-arabinitol (s_0962) <-> L-arabinitol (s_0961)  (cytoplasm)

84. L-arabinoase transport (r_1877)
   L-arabinose (s_0964) <-> L-arabinose (s_0963)  (cytoplasm)
   Genes: HXT7 [YDR342C] or HXT4 [YHR092C]

85. L-homoserine transport (r_1895)
   L-homoserine (s_1015) <-> L-homoserine (s_1014)  (cytoplasm)

86. L-malate transport (r_1901)
   (S)-malate (s_0067) <-> (S)-malate (s_0066)  (cytoplasm)

87. alpha-ketoglutarate/malate transporter (r_1652)
   (S)-malate (s_0067) + 2-oxoglutarate (s_0180) <-> (S)-malate (s_0066) + 2-oxoglutarate (s_0181)  (cytoplasm)

88. 2-oxoglutarate transport (r_1588)
   2-oxoglutarate (s_0181) <-> 2-oxoglutarate (s_0180)  (cytoplasm)

89. L-sorbose transport (r_1910)
   L-sorbose (s_1044) <-> L-sorbose (s_1043)  (cytoplasm)
   Genes: HXT15 [YDL245C] or HXT7 [YDR342C] or HXT6 [YDR343C] or HXT3 [YDR345C] or HXT13 [YEL069C] or HXT10 [YFL011W] or HXT4 [YHR092C] or HXT5 [YHR096C] or HXT8 [YJL214W] or HXT9 [YJL219W] or HXT16 [YJR158W] or HXT17 [YNR072W] or HXT11 [YOL156W]

90. NMN transport (r_1972)
   NMN (s_1225) -> NMN (s_1224)  (cytoplasm)

91. O2 transport (r_1979)
   oxygen (s_1277) <-> oxygen (s_1275)  (cytoplasm)

92. oxaloacetate transport (r_1988)
   oxaloacetate (s_1271) <-> oxaloacetate (s_1272)  (cytoplasm)

93. PAP uniport (r_1998)
   adenosine 3',5'-bismonophosphate (s_0391) <-> adenosine 3',5'-bismonophosphate (s_0390)  (cytoplasm)

94. phenylacetaldehyde transport (r_2002)
   phenylacetaldehyde (s_1318) <-> phenylacetaldehyde (s_1319)  (cytoplasm)

95. ribose transporter (r_2041)
   D-ribose (s_0576) -> D-ribose (s_0575)  (cytoplasm)
   Genes: HXT7 [YDR342C] or HXT4 [YHR092C]

96. succinate transport (r_2057)
   succinate (s_1459) <-> succinate (s_1458)  (cytoplasm)

97. thymidine transport (r_2075)
   thymidine (s_1494) <-> thymidine (s_1493)  (cytoplasm)

98. tryptophol transport (r_2084)
   tryptophol (s_1529) <-> tryptophol (s_1530)  (cytoplasm)

99. xanthine transport (r_2101)
   9H-xanthine (s_0358) <-> 9H-xanthine (s_0357)  (cytoplasm)

100. xanthosine transport (r_2103)
   xanthosine (s_1564) -> xanthosine (s_1563)  (cytoplasm)

101. 14-demethyllanosterol transport (r_2136)
   14-demethyllanosterol (s_2766) <-> 14-demethyllanosterol (s_0122)  (cytoplasm)

102. ergosta-5,7,22,24(28)-tetraen-3beta-ol transport (r_2139)
   ergosta-5,7,22,24(28)-tetraen-3beta-ol (s_2768) <-> ergosta-5,7,22,24(28)-tetraen-3beta-ol (s_0662)  (cytoplasm)

103. octanoate (n-C8:0) transport (r_2184)
   octanoate (s_1250) <-> octanoate (s_1248)  (cytoplasm)

104. decanoate (n-C10:0) transport (r_2185)
   decanoate (s_0597) <-> decanoate (s_0595)  (cytoplasm)

105. Sodium transport ATPase 5 (EC 3.6.3.7) (r_4224)
   ATP + H2O + sodium -> ADP + H+ + phosphate + sodium  (cytoplasm)
   Genes: ENA5 [YDR038C] or ENA2 [YDR039C] or ENA1 [YDR040C]
   Note: added after new annotation (PR #142)

106. glycerol 2-phosphate(2-) transport (r_4341)
   glycerol 2-phosphate(2-) (s_4063) <-> glycerol 2-phosphate(2-) (s_4062)  (cytoplasm)

107. L-Threonine phosphate transport in via proton symport (r_4343)
   H+ (s_0796) + O-phospho-L-threonine (s_4065) <-> H+ (s_0794) + O-phospho-L-threonine (s_4064)  (cytoplasm)

108. Guanosine transport via proton symport (r_4346)
   H+ (s_0796) + guanosine 2'-monophosphate (s_4067) <-> H+ (s_0794) + guanosine 2'-monophosphate (s_4066)  (cytoplasm)
   Note: added after the Biolog update (PR #149); guanosine 2'-monophosphate_P Source

109. Guanosine transport via proton symport(for 3'-GMP) (r_4348)
   H+ (s_0796) + 3'-GMP (s_4069) <-> H+ (s_0794) + 3'-GMP (s_4068)  (cytoplasm)
   Note: added after the Biolog update (PR #149); 3'-GMP_P Source

110. 2-Phosphoglycolate transport in/out via proton symport (r_4349)
   H+ (s_0796) + 2-phosphoglycolate (s_4070) <-> H+ (s_0794) + 2-phosphoglycolate (s_4071)  (cytoplasm)

111. cysteamine S-phosphate transport via proton symport (r_4352)
   cysteamine S-phosphate (s_4075) <-> cysteamine S-phosphate (s_4072)  (cytoplasm)
   Note: added after the Biolog update (PR #149); cysteamine S-phosphate_P Source

112. 2-aminobutyrate transport (r_4356)
   H+ (s_0796) + 2-aminobutanoate (s_4080) <-> H+ (s_0794) + 2-aminobutanoate (s_4079)  (cytoplasm)
   Note: added after the Biolog update (PR #149); 2-aminobutanoate_N Source

113. Uridine 2'-phosphate transport in via proton symport (r_4358)
   H+ (s_0796) + uridine 2'-phosphate (s_4082) <-> H+ (s_0794) + uridine 2'-phosphate (s_4081)  (cytoplasm)

114. 3'-UMP transport in via proton symport (r_4360)
   H+ (s_0796) + 3'-UMP (s_4084) <-> H+ (s_0794) + 3'-UMP (s_4083)  (cytoplasm)

115. N-phosphocreatine transport (r_4364)
   H+ (s_0796) + N-phosphocreatine (s_4090) <-> H+ (s_0794) + N-phosphocreatine (s_4088)  (cytoplasm)
   Note: added after the Biolog update (PR #149); N-phosphocreatine_P Source

116. creatinine transport (r_4365)
   H+ (s_0796) + creatinine (s_4091) <-> H+ (s_0794) + creatinine (s_4089)  (cytoplasm)
   Note: added after the Biolog update (PR #149); N-phosphocreatine_P Source

117. L-arginine phosphate transport in/out via proton symport (r_4367)
   H+ (s_0796) + N(omega)-phospho-L-arginine (s_4093) <-> H+ (s_0794) + N(omega)-phospho-L-arginine (s_4092)  (cytoplasm)

118. Tripolyphosphate transport in via proton symport (r_4369)
   H+ (s_0796) + triphosphate (s_4099) <-> H+ (s_0794) + triphosphate (s_4098)  (cytoplasm)

119. Cytidine- 2'- Monophosphate transport in via proton symport (r_4371)
   H+ (s_0796) + cytidine 2'-phosphate (s_4101) <-> H+ (s_0794) + cytidine 2'-phosphate (s_4100)  (cytoplasm)

120. 2',3'-Cyclic UMP transport in via proton symport (r_4373)
   H+ (s_0796) + 2',3'-cyclic UMP (s_4103) <-> H+ (s_0794) + 2',3'-cyclic UMP (s_4102)  (cytoplasm)

121. 3-Sulfino-L-alanine transport via proton antiport (r_4375)
   H+ (s_0796) + 3-sulfino-L-alanine (s_4105) <-> H+ (s_0794) + 3-sulfino-L-alanine (s_4104)  (cytoplasm)

122. 3AMP transport via diffusion (extracellular to periplasm) (r_4377)
   3'-AMP (s_4107) <-> 3'-AMP (s_4106)  (cytoplasm)

123. Palatinose transport in via proton symport (r_4379)
   H+ (s_0796) + 6-O-alpha-D-glucopyranosyl-D-fructofuranose (s_4109) <-> H+ (s_0794) + 6-O-alpha-D-glucopyranosyl-D-fructofuranose (s_4108)  (cytoplasm)

124. Acetylcysteine transport via proton symport (r_4381)
   H+ (s_0796) + N-acetyl-L-cysteine (s_4111) <-> H+ (s_0794) + N-acetyl-L-cysteine (s_4110)  (cytoplasm)

125. etrathionate transport via diffusion (r_4383)
   tetrathionate (s_4114) <-> tetrathionate (s_4112)  (cytoplasm)

126. 5-Dehydro-D-gluconate transport via proton symport (r_4385)
   H+ (s_0796) + 5-dehydro-D-gluconate (s_4118) <-> H+ (s_0794) + 5-dehydro-D-gluconate (s_4117)  (cytoplasm)

127. 2',3'-Cyclic CMP transport in via proton symport (r_4389)
   H+ (s_0796) + 2',3'-cyclic CMP (s_4127) <-> H+ (s_0794) + 2',3'-cyclic CMP (s_4126)  (cytoplasm)

128. Methanol diffusion (r_4391)
   methanol (s_4123) -> methanol (s_4124)  (cytoplasm)

129. alpha-Methyl-D-glucoside transport via proton symport (r_4392)
   H+ (s_0796) + methyl alpha-D-glucopyranoside (s_4125) <-> H+ (s_0794) + methyl alpha-D-glucopyranoside (s_4122)  (cytoplasm)

130. D-tagatose uptake via diffusion (r_4395)
   D-tagatose (s_4130) <-> D-tagatose (s_4128)  (cytoplasm)
   Genes: HXT15 [YDL245C] or HXT7 [YDR342C] or HXT6 [YDR343C] or HXT3 [YDR345C] or HXT13 [YEL069C] or HXT10 [YFL011W] or HXT4 [YHR092C] or HXT1 [YHR094C] or HXT5 [YHR096C] or HXT8 [YJL214W] or HXT9 [YJL219W] or HXT16 [YJR158W] or HXT2 [YMR011W] or HXT17 [YNR072W] or HXT11 [YOL156W]
   Note: added after the Biolog update (PR #149); D-tagatose_C Source

131. glycerol 1-phosphate transport (r_4405)
   glycerol 1-phosphate (s_4049) <-> glycerol 1-phosphate (s_4048)  (cytoplasm)
   Note: added after the Biolog update (PR #149); glycerol 1-phosphate_P Source

132. D-O-Phosphoserine transport in/out via proton symport (r_4406)
   H+ (s_0796) + O-phosphonatooxy-D-serine(2-) (s_4078) <-> H+ (s_0794) + O-phosphonatooxy-D-serine(2-) (s_4077)  (cytoplasm)

133. L-Cysteate transport via proton symport (r_4419)
   H+ (s_0796) + L-cysteate (s_4139) <-> H+ (s_0794) + L-cysteate (s_4138)  (cytoplasm)

134. 2-Hydroxyethanesulfonate transport via proton symport (r_4421)
   H+ (s_0796) + 2-hydroxyethane-1-sulfonate (s_4116) <-> H+ (s_0794) + 2-hydroxyethane-1-sulfonate (s_4115)  (cytoplasm)

135. 3-Oxalomalate transport via proton symport (r_4422)
   H+ (s_0796) + 3-oxalomalate(3-) (s_4137) <-> H+ (s_0794) + 3-oxalomalate(3-) (s_4136)  (cytoplasm)

136. N-Acetylmethionine transport via proton symport (r_4427)
   H+ (s_0796) + N(alpha)-acetyl-L-methionine (s_4135) <-> H+ (s_0794) + N(alpha)-acetyl-L-methionine (s_4134)  (cytoplasm)

137. Phosphotyrosine transport via proton symport (r_4428)
   H+ (s_0796) + O(4)-phospho-L-tyrosine (s_4097) <-> H+ (s_0794) + O(4)-phospho-L-tyrosine (s_4096)  (cytoplasm)

138. thymidine 3-monophosphate transport (r_4433)
   thymidine 3'-monophosphate (s_4045) <-> thymidine 3'-monophosphate (s_4044)  (cytoplasm)
   Note: added after the Biolog update (PR #149); thymidine 3'-monophosphate_P Source

139. thymidine 5-monophosphate transport (r_4434)
   thymidine 5'-monophosphate (s_4047) <-> thymidine 5'-monophosphate (s_4046)  (cytoplasm)
   Note: added after the Biolog update (PR #149); thymidine 5'-monophosphate_P Source

140. 23cGMP transport via diffusion (extracellular to periplasm) (r_4443)
   2',3'-cyclic GMP (s_4095) <-> 2',3'-cyclic GMP (s_4094)  (cytoplasm)

141. D-Glycerate 2-phosphate transport in/out via proton symport (r_4444)
   H+ (s_0796) + 2-phospho-D-glyceric acid (s_4141) <-> 2-phospho-D-glyceric acid (s_0188) + H+ (s_0794)  (cytoplasm)

142. 3-Phospho-D-glycerate transport in/out via proton symport (r_4445)
   H+ (s_0796) + 3-phosphonato-D-glycerate(3-) (s_4142) <-> 3-phosphonato-D-glycerate(3-) (s_0260) + H+ (s_0794)  (cytoplasm)

143. D-glucose 1-phosphate transport via diffusion (r_4446)
   D-glucose 1-phosphate (s_4145) <-> D-glucose 1-phosphate (s_0567)  (cytoplasm)

144. carbamoyl phosphate nuclear transport via diffusion (r_4447)
   carbamoyl phosphate (s_4146) <-> carbamoyl phosphate (s_0455)  (cytoplasm)

145. O-Phospho-L-serine transport in via proton symport (r_4450)
   H+ (s_0796) + 3-phospho-serine (s_4147) <-> 3-phospho-serine (s_0259) + H+ (s_0794)  (cytoplasm)

146. GMP transport via proton symport (r_4451)
   H+ (s_0796) + GMP (s_4148) <-> GMP (s_0782) + H+ (s_0794)  (cytoplasm)

147. myo-inositol phosphate transport via diffusion (extracellular to periplasm) (r_4452)
   myo-inositol hexakisphosphate (s_4149) <-> myo-inositol hexakisphosphate (s_1158)  (cytoplasm)

148. D-glucose 6-phosphate transport (r_4453)
   D-glucose 6-phosphate (s_4150) <-> D-glucose 6-phosphate (s_0568)  (cytoplasm)

149. UMP transport (r_4454)
   UMP (s_4151) <-> UMP (s_1545)  (cytoplasm)

150. Phosphoenolpyruvate transport in via proton symport (r_4455)
   H+ (s_0796) + phosphoenolpyruvate (s_4152) <-> H+ (s_0794) + phosphoenolpyruvate (s_1360)  (cytoplasm)

151. Mannose 6-phosphate transport via diffusion (extracellular to periplasm) (r_4456)
   D-mannose 6-phosphate (s_4153) <-> D-mannose 6-phosphate (s_0574)  (cytoplasm)

152. 6-Phospho-D-gluconate transport in/out via proton symport (r_4458)
   H+ (s_0796) + 6-phospho-D-gluconate (s_4155) <-> 6-phospho-D-gluconate (s_0340) + H+ (s_0794)  (cytoplasm)

153. MAN1P transport in/out via proton symport (r_4459)
   H+ (s_0796) + D-mannose 1-phosphate (s_4156) <-> D-mannose 1-phosphate (s_0573) + H+ (s_0794)  (cytoplasm)

154. Pyrophosphate transport in via proton symport (r_4460)
   2 H+ (s_0796) + diphosphate (s_4157) <-> diphosphate (s_0633) + 2 H+ (s_0794)  (cytoplasm)

155. Choline phosphate intracellular transport (r_4461)
   choline phosphate (s_4158) <-> choline phosphate (s_0514)  (cytoplasm)
   Note: added after the Biolog update (PR #149); choline phosphate_P Source

156. thiosulfate transport (r_4462)
   thiosulfate (s_4159) <-> thiosulfate (s_4113)  (cytoplasm)

157. AMP transport in/out via proton symport (r_4463)
   H+ (s_0796) + AMP (s_4160) <-> AMP (s_0423) + H+ (s_0794)  (cytoplasm)

158. 23cAMP transport via diffusion (extracellular to periplasm) (r_4464)
   2',3'-cyclic AMP (s_4161) <-> 2',3'-cyclic AMP (s_0131)  (cytoplasm)

159. Adenosine- 2'-Monophosphate transport in via proton symport (r_4465)
   H+ (s_0796) + adenosine 2'-phosphate (s_4162) <-> adenosine 2'-phosphate (s_0389) + H+ (s_0794)  (cytoplasm)

160. CMP transport in/out via proton symport (r_4466)
   H+ (s_0796) + CMP (s_4163) <-> CMP (s_0526) + H+ (s_0794)  (cytoplasm)

161. D-glucosamine transport via diffusion (extracellular to periplasm) (r_4467)
   D-Glucosamine (s_4164) <-> D-Glucosamine (s_3953)  (cytoplasm)

162. 2-deoxy-D-ribose transport (r_4468)
   2-deoxy-D-ribose (s_4165) <-> 2-deoxy-D-ribose (s_0152)  (cytoplasm)
   Genes: HXT7 [YDR342C] or HXT4 [YHR092C]
   Note: added after the Biolog update (PR #149); 2-deoxy-D-ribose_C Source

163. Dihydroxyacetone transport via facilitated diffusion (r_4470)
   glycerone (s_4167) <-> glycerone (s_0771)  (cytoplasm)

164. N-acetyl-L-glutamate transport (r_4475)
   N-acetyl-L-glutamate (s_4172) <-> N-acetyl-L-glutamate (s_4173)  (cytoplasm)
   Note: added after the Biolog update (PR #149); N-acetyl-L-glutamate_N Source

165. Lipoamide transport via proton symport (r_4477)
   H+ (s_0796) + lipoamide (s_4174) <-> H+ (s_0794) + lipoamide (s_4175)  (cytoplasm)

166. L-methionine S-oxide transport via diffusion (extracellular) (r_4478)
   L-Methionine S-oxide (s_4176) <-> L-Methionine S-oxide (s_3837)  (cytoplasm)

167. Cysteamine transport via proton antiport (r_4480)
   H+ (s_0796) + cysteamine (s_4074) <-> H+ (s_0794) + cysteamine (s_4073)  (cytoplasm)

168. Ca(2+) transport (r_4587)
   H+ (s_0796) + Ca(2+) (s_4199) <-> H+ (s_0794) + Ca(2+) (s_3880)  (cytoplasm)
   Genes: SMF1 [YOL122C]
   Note: added for BiomassUpdate (PR #174)

169. chloride transport (r_4588)
   chloride (s_4200) <-> chloride (s_3778)  (cytoplasm)
   Genes: BOR1 [YNL275W]
   Note: added for BiomassUpdate (PR #174)

170. Cu2(+) transport (r_4589)
   H+ (s_0796) + Cu2(+) (s_4201) <-> H+ (s_0794) + Cu2(+) (s_4019)  (cytoplasm)
   Genes: SMF1 [YOL122C]
   Note: added for BiomassUpdate (PR #174)

171. Mn(2+) transport (r_4590)
   H+ (s_0796) + Mn(2+) (s_4202) <-> H+ (s_0794) + Mn(2+) (s_3801)  (cytoplasm)
   Genes: ALR1 [YOL130W]
   Note: added for BiomassUpdate (PR #174)

172. Zn(2+) transport (r_4591)
   H+ (s_0796) + Zn(2+) (s_4203) <-> H+ (s_0794) + Zn(2+) (s_3822)  (cytoplasm)
   Genes: ZRT1 [YGL255W] or ZRT2 [YLR130C]
   Note: added for BiomassUpdate (PR #174)

173. Mg(2+) transport (r_4592)
   H+ (s_0796) + Mg(2+) (s_4204) <-> H+ (s_0794) + Mg(2+) (s_4013)  (cytoplasm)
   Genes: HIP1 [YGR191W] or ALR1 [YOL130W]
   Note: added for BiomassUpdate (PR #174)

174. ethyl hexanoate transport (r_4639)
   ethyl hexanoate (s_4221) <-> ethyl hexanoate (s_4226)  (cytoplasm)
   Note: added for FA ester pathways (PR #190)

175. ethyl octanoate transport (r_4640)
   ethyl octanoate (s_4222) <-> ethyl octanoate (s_4227)  (cytoplasm)
   Note: added for FA ester pathways (PR #190)

176. ethyl butanoate transport (r_4641)
   ethyl butanoate (s_4223) <-> ethyl butanoate (s_4228)  (cytoplasm)
   Note: added for FA ester pathways (PR #190)

177. hexyl acetate transport (r_4642)
   hexyl acetate (s_4224) -> hexyl acetate (s_4229)  (cytoplasm)
   Note: added for FA ester pathways (PR #190)

178. ethyl decanoate transport (r_4643)
   ethyl decanoate (s_4225) -> ethyl decanoate (s_4230)  (cytoplasm)
   Note: added for FA ester pathways (PR #190)

179. propanal transport, cytosol (r_4656)
   propanal (s_4232) <-> propanal (s_4236)  (cytoplasm)
   Note: added for FA ester pathways (PR #190)

180. 1-propyl alcohol transport, cytosol (r_4657)
   propanol (s_4233) <-> propanol (s_4237)  (cytoplasm)
   Note: added for FA ester pathways (PR #190)

181. methional transport, cytosol (r_4665)
   methional (s_4238) <-> methional (s_4242)  (cytoplasm)
   Note: added for FA ester pathways (PR #190)

182. methionol transport, cytosol (r_4666)
   methionol (s_4239) <-> methionol (s_4243)  (cytoplasm)
   Note: added for FA ester pathways (PR #190)

183. (4-hydroxyphenyl)acetaldehyde transport, cytosol (r_4674)
   (4-hydroxyphenyl)acetaldehyde (s_4244) <-> (4-hydroxyphenyl)acetaldehyde (s_4248)  (cytoplasm)
   Note: added for FA ester pathways (PR #190)

184. tyrosol transport, cytosol (r_4675)
   tyrosol (s_4245) <-> tyrosol (s_4249)  (cytoplasm)
   Note: added for FA ester pathways (PR #190)

185. tyrosyl acetate transport (r_4688)
   tyrosyl acetate (s_4254) -> tyrosyl acetate (s_4255)  (cytoplasm)
   Note: added for FA ester pathways (PR #190)

186. methionyl acetate transport (r_4691)
   methionyl acetate (s_4256) -> methionyl acetate (s_4257)  (cytoplasm)
   Note: added for FA ester pathways (PR #190)

187. propyl acetate transport (r_4694)
   propyl acetate (s_4258) -> propyl acetate (s_4259)  (cytoplasm)
   Note: added for FA ester pathways (PR #190)

188. ethyl-(2S)-lactate transport (r_4726)
   ethyl (2S)-lactate (s_4271) <-> ethyl (2S)-lactate (s_4270)  (cytoplasm)
   Note: Volatile esters and polyphosphate curation (PR #337)

189. ethyl-(2R)-lactate transport (r_4728)
   ethyl (2R)-lactate (s_4273) <-> ethyl (2R)-lactate (s_4272)  (cytoplasm)
   Note: Volatile esters and polyphosphate curation (PR #337)

190. diethyl-succinate transport (r_4730)
   diethyl succinate (s_4274) <-> diethyl succinate (s_4275)  (cytoplasm)
   Note: Volatile esters and polyphosphate curation (PR #337)

191. monoethyl-succinate transport (r_4732)
   monoethyl succinate (s_4276) <-> monoethyl succinate (s_4277)  (cytoplasm)
   Note: Volatile esters and polyphosphate curation (PR #337)

192. ethyl-benzoate transport (r_4734)
   ethyl benzoate (s_4278) <-> ethyl benzoate (s_4279)  (cytoplasm)
   Note: Volatile esters and polyphosphate curation (PR #337)

193. ethyl-pyruvate transport (r_4736)
   ethyl pyruvate (s_4280) <-> ethyl pyruvate (s_4281)  (cytoplasm)
   Note: Volatile esters and polyphosphate curation (PR #337)

194. benzyl-acetate transport (r_4738)
   benzyl acetate (s_4288) <-> benzyl acetate (s_4289)  (cytoplasm)
   Note: Volatile esters and polyphosphate curation (PR #337)

195. ethyl-isobutyrate transport (r_4740)
   ethyl isobutyrate (s_4286) <-> ethyl isobutyrate (s_4287)  (cytoplasm)
   Note: Volatile esters and polyphosphate curation (PR #337)

196. ethyl-2-methylbutyrate transport (r_4742)
   ethyl 2-methylbutyrate (s_4283) <-> ethyl 2-methylbutyrate (s_4284)  (cytoplasm)
   Note: Volatile esters and polyphosphate curation (PR #337)

197. choline transport (r_1125)
   choline (s_0513) + H+ (s_0796) -> choline (s_0512) + H+ (s_0794)  (cytoplasm)
   Genes: HNM1 [YGL077C]

198. Protein PNS1 (pH nine-sensitive protein 1) (r_4332)
   choline (s_0512) <-> choline (s_0513)  (cytoplasm)
   Genes: PNS1 [YOR161C]
   Note: added after new annotation (PR #142)

Genes: PMP1, PMP2, PMA1, PMA2, YND1, UGA4, PUT4, ATO3, MEP1, MEP2, MEP3, HNM1, HXT15, HXT7, HXT6, HXT3, HXT13, HXT10, HXT4, HXT1, HXT5, HXT8, HXT9, HXT16, HXT2, HXT17, HXT11, PDR11, AUS1, MPH2, STL1, MPH3, GAL2, CIN10, GUP1, GUP2, AGP1, GAP1, TAT2, DIP5, ITR1, ITR2, FET4, FET3, CAN1, ALP1, GNP1, BAP2, TAT1, BAP3, AGP3, LYP1, MUP1, MUP3, TMS1, MAL31, MAL11, FEN2, PHO89, PHO87, PHO90, PHO84, PHO91, NHX1, TRK1, TPO1, TPO4, SAM3, NHA1, AGP2, DUR3, TPO2, TPO3, SUL1, SUL2, AQY2, AQY1, ENA5, ENA2, ENA1, PNS1, SMF1, BOR1, ALR1, ZRT1, ZRT2, HIP1